2585117.3 (emmamglass/ProbioticsAndWomensHealth): Peptidoglycan biosynthesis
Organism: Alistipes onderdonkii subsp. vulgaris
6 reactions and 10 genes.
The model file names no subsystems; reactions are grouped by the subsystem or pathway that their identifiers have in BiGG, VMH, KEGG or MetaCyc, so a group may be only a fragment of its pathway.
Gene identifiers with a prefix, such as aok:A3BBH6_10080, appear to be sequence matches in KEGG and can belong to other species.

1. Undecaprenyl-diphosphate phosphohydrolase (rxn03901_c), EC 3.6.1.27
   Bactoprenyl diphosphate + H2O → Phosphate + 2 H+ + Undecaprenylphosphate  (cytosol)
   Genes: aok:A3BBH6_10080 or gni:GNIT_0311 or ada:A5CPEGH6_14880

2. Udpmurac(Oyl-L-Ala-D-Gamma-Glu-L-Lys-D-Ala-D-Ala):Undecaprenyl-Phosphate Phospho-N-Acetylmuramoyl-Pentapeptide-Transferase (rxn03903_c), EC 2.7.8.13
   UDPMurAc(oyl-L-Ala-D-gamma-Glu-L-Lys-D-Ala-D-Ala) + Undecaprenylphosphate ⇌ MurAc(oyl-L-Ala-D-gamma-Glu-L-Lys-D-Ala-D-Ala)-diphospho- undecaprenol + UMP  (cytosol)
   Genes: aok:A3BBH6_13340

3. Udp-N-Acetylmuramoyl-L-Alanyl-Gamma-D-Glutamyl-Meso-2,6-Diaminopimeloyl-D-Alanyl-D-Alanine:Undecaprenyl-Phosphate Phospho-N-Acetylmuramoyl-Pentapeptide-Transferase (rxn03904_c), EC 2.7.8.13
   Undecaprenylphosphate + UDP-N-acetylmuramoyl-L-alanyl-D-glutamyl-6-carboxy-L-lysyl-D-alanyl- D-alanine ⇌ UMP + Undecaprenyl-diphospho-N-acetylmuramoyl-L-alanyl-D-glutamyl-meso-2-6-diaminopimeloyl-D-alanyl-D-alanine  (cytosol)
   Genes: aok:A3BBH6_13340

4. Udp-N-Acetyl-D-Glucosamine:Undecaprenyl-Diphospho-N-Acetylmuramoyl-L-Alanyl-Gamma-D-Glutamyl-Meso-2,6-Diaminopimeloyl-D-Alanyl-D-Alanine 4-Beta-N-Acetylglucosaminlytransferase (rxn03408_c), EC 2.4.1.227
   Undecaprenyl-diphospho-N-acetylmuramoyl-L-alanyl-D-glutamyl-meso-2-6-diaminopimeloyl-D-alanyl-D-alanine + UDP-N-acetylglucosamine ⇌ Undecaprenyl-diphospho-N-acetylmuramoyl--N-acetylglucosamine-L-ala-D-glu-meso-2-6-diaminopimeloyl-D-ala-D-ala + UDP  (cytosol)
   Genes: lxy:O159_16300 or aok:A3BBH6_10230

5. Udp-N-Acetyl-D-Glucosamine:N-Acetyl-Alpha-D-Muramyl(Oyl-L-Ala-Gamma-D-Glu-L-Lys-D-Ala-D-Ala)-Diphosphoundecaprenol 4-Beta-N-Acetylglucosaminlytransferase (rxn03933_c), EC 2.4.1.227
   MurAc(oyl-L-Ala-D-gamma-Glu-L-Lys-D-Ala-D-Ala)-diphospho- undecaprenol + UDP-N-acetylglucosamine ⇌ Undecaprenyl-diphospho-N-acetylmuramoyl-(N-acetylglucosamine)-L-alanyl-gamma-D-glutamyl-L-lysyl-D-alanyl-D-alanine + UDP  (cytosol)
   Genes: lxy:O159_16300 or aok:A3BBH6_10230

6. Udp-N-Acetylmuramoyl-L-Alanyl-D-Glutamyl-L-Lysine:Alanyl-D-Alanine Ligase (Adp-Forming) (rxn03140_c), EC 6.3.2.10
   UDP-N-acetylmuramoyl-L-alanyl-D-glutamyl-L-lysine + ATP + Ala-Ala ⇌ UDP-N-acetylmuramoyl-L-alanyl-D-glutamyl-L-lysyl-D-alanyl-D-alanine + ADP + Phosphate + H+  (cytosol)
   Genes: hmo:HM1_1592 or mmc:Mmcs_4665 or aok:A3BBH6_03580 or slac:SKTS_14590